One subsystem of m9-EX_glyc_e:5.0-deletion_Ar1Context_Model (extrevaro/e-merlin), a genome-scale metabolic model of Escherichia coli str. K-12 substr. MG1655: 115 reactions and 116 genes.
The model file names no subsystems; reactions are grouped by the subsystem or pathway that their identifiers have in BiGG, VMH, KEGG or MetaCyc, so a group may be only a fragment of its pathway.

- D-Ribulose 5-phosphate ⇌ D-Arabinose 5-phosphate in the cytosol. Arabinose-5-phosphate isomerase (EC 5.3.1.13), encoded by gutQ [b2708] or kdsD [b3197].
- Arbutin 6-phosphate + H2O → D-Glucose 6-phosphate + Hydroquinone in the cytosol. Arbutin 6-phosphate glucohydrolase (EC 3.2.1.86), encoded by bglA [b2901].
- Fructoselysine Phosphate + H2O ⇌ D-Glucose 6-phosphate + L-Lysine in the cytosol. Fructoselysine phosphate deglycase, encoded by frlB [b3371].
- D-Glucose 1-phosphate ⇌ D-Glucose 6-phosphate in the cytosol. Phosphoglucomutase (EC 5.4.2.2, 5.4.2.5, 5.4.2.8), encoded by pgm [b0688] or yqaB [b2690].
- N-acetylmuramate 6-phosphate + H2O → N-Acetyl-D-glucosamine 6-phosphate + D-Lactate in the cytosol. N-acetylmuramate 6-phosphate hydrolase (EC 4.2.1.126), encoded by murQ [b2428].
- N-Acetyl-D-glucosamine 6-phosphate + H2O → Acetate + D-Glucosamine 6-phosphate in the cytosol. N-acetylglucosamine-6-phosphate deacetylase (EC 3.5.1.25), encoded by nagA [b0677].
- D-Glucosamine 6-phosphate + H2O → D-Fructose 6-phosphate + Ammonium in the cytosol. Glucosamine-6-phosphate deaminase (EC 3.5.99.6), encoded by nagB [b0678].
- Allulose 6-phosphate ⇌ D-Fructose 6-phosphate in the cytosol. Allulose 6-phosphate epimerase (EC 5.1.3, 5.1.3.-), encoded by alsE [b4085].
- D-Mannitol 1-phosphate + NAD+ ⇌ D-Fructose 6-phosphate + H+ + NADH in the cytosol. Mannitol-1-phosphate 5-dehydrogenase (EC 1.1.1.17), encoded by mtlD [b3600].
- D-Mannose 6-phosphate ⇌ D-Fructose 6-phosphate in the cytosol. Mannose-6-phosphate isomerase (EC 5.3.1.8), encoded by manA [b1613].
- NAD+ + D-Sorbitol 6-phosphate ⇌ D-Fructose 6-phosphate + H+ + NADH in the cytosol. Sorbitol-6-phosphate dehydrogenase (EC 1.1.1.140), encoded by srlD [b2705].
- N-Acetyl-D-mannosamine 6-phosphate ⇌ N-Acetyl-D-glucosamine 6-phosphate in the cytosol. N-acetylmannosamine 6-phosphate epimerase (EC 5.1.3.9), encoded by nanE [b3223].
- 5-Dehydro-D-gluconate + H+ + NADPH ⇌ D-Gluconate + NADP+ in the cytosol. 5-dehydro-D-gluconate reductase (EC 1.1.1, 1.1.1.69), encoded by idnO [b4266].
- H2O + NADP+ + Propanal → 2 H+ + NADPH + Propionate (n-C3:0) in the cytosol. Aldehyde dehydrogenase (propanal, NADP), encoded by aldB [b3588].
- D-Allose + ATP C10H12N5O13P3 → ADP C10H12N5O10P2 + D-Allose 6-phosphate + H+ in the cytosol. Allose kinase (EC 2.7.1.55), encoded by alsK [b4084].
- D-Allose 6-phosphate ⇌ Allulose 6-phosphate in the cytosol. Allose 6-phosphate isomerase (EC 5.3.1.6), encoded by rpiB [b4090].
- N-Acetyl-D-mannosamine + ATP C10H12N5O13P3 → N-Acetyl-D-mannosamine 6-phosphate + ADP C10H12N5O10P2 + H+ in the cytosol. N-acetyl-D-mannosamine kinase (EC 2.7.1.60), encoded by nanK [b3222].
- L-Arabinose ⇌ L-Ribulose in the cytosol. L-arabinose isomerase (EC 5.3.1.4, 5.3.1.5), encoded by araA [b0062].
- ATP C10H12N5O13P3 + L-Ribulose → ADP C10H12N5O10P2 + H+ + L-Ribulose 5-phosphate in the cytosol. L-ribulokinase (L-ribulose) (EC 2.7.1.16), encoded by araB [b0063].
- L-Ribulose 5-phosphate ⇌ D-Xylulose 5-phosphate in the cytosol. L-ribulose-phosphate 4-epimerase (EC 5.1.3.4), encoded by araD [b0061] or sgbE [b3583] or ulaF [b4198].
- Cytidine + H2O → Cytosine + D-Ribose in the cytosol. Cytidine hydrolase (EC 3.2.2.3, 3.2.2.8), encoded by rihC [b0030] or rihA [b0651] or rihB [b2162].
- 2,3-diaminopropionate + H2O → 2 Ammonium + Pyruvate in the cytosol. 2,3-diaminopropionate amonnia lyase (EC 4.3.1.15), encoded by ygeX [b2871].
- 2-Dehydro-3-deoxy-D-galactonate 6-phosphate ⇌ Glyceraldehyde 3-phosphate + Pyruvate in the cytosol. 2-dehydro-3-deoxy-6-phosphogalactonate aldolase (EC 4.1.2.21, 4.1.2.55), encoded by dgoA [b4477].
- D-Tagatose 1,6-biphosphate ⇌ Glyceraldehyde 3-phosphate + Dihydroxyacetone phosphate in the cytosol. Tagatose-bisphosphate aldolase (EC 4.1.2.40), encoded by (gatZ [b2095] and gatY [b2096]) or (kbaZ [b3132] and kbaY [b3137]).
- L-Fuculose 1-phosphate ⇌ Dihydroxyacetone phosphate + L-Lactaldehyde in the cytosol. L-fuculose 1-phosphate aldolase (EC 4.1.2.17), encoded by ygbL [b2738] or fucA [b2800].
- Glycerol 3-phosphate + NADP+ ⇌ Dihydroxyacetone phosphate + H+ + NADPH in the cytosol. Glycerol-3-phosphate dehydrogenase (NADP) (EC 1.1.1.94), encoded by gpsA [b3608].
- L-Rhamnulose 1-phosphate ⇌ Dihydroxyacetone phosphate + L-Lactaldehyde in the cytosol. Rhamnulose-1-phosphate aldolase (EC 4.1.2.19), encoded by rhaD [b3902].
- H+ + NADH + L-Lactaldehyde ⇌ (S)-Propane-1,2-diol + NAD+ in the cytosol. Lacaldehyde reductase (S-propane-1,2-diol forming) (EC 1.1.1.77), encoded by fucO [b2799].
- Diacetylchitobiose-6-phosphate + H2O → N-Acetyl-D-glucosamine + N-Acetyl-D-glucosamine 6-phosphate in the cytosol. Diacetylchitobiose-6-phosphate hydrolase, encoded by chbF [b1734].
- Cis-3-(3-carboxyethenyl)-3,5-cyclohexadiene-1,2-diol + NAD+ → 2,3-dihydroxicinnamic acid + H+ + NADH in the cytosol. 2,3-dihydroxycinnamate dehydrogenase (EC 1.3.1.87), encoded by hcaB [b2541].
- 2,3-Dioxo-L-gulonate + H+ + NADH → 3-Dehydro-L-gulonate + NAD+ in the cytosol. 2,3 dioxo-L-gulonate reductase (EC 1.1.1.130), encoded by yiaK [b3575].
- 3-Dehydro-L-gulonate + ATP C10H12N5O13P3 → 3-keto-L-gulonate-6-phosphate + ADP C10H12N5O10P2 + H+ in the cytosol. 3-keto-L-gulonate kinase (EC 2.7.1.53), encoded by lyxK [b3580].
- 3-keto-L-gulonate-6-phosphate + H+ → CO2 + L-Xylulose 5-phosphate in the cytosol. 3-keto-L-gulonate 6-phosphate decarboxylase (EC 4.1.1.85), encoded by sgbH [b3581] or ulaD [b4196].
- L-Xylulose 5-phosphate → L-Ribulose 5-phosphate in the cytosol. L-xylulose 5-phosphate 3-epimerase (EC 5.-.-.-, 5.1.3.22), encoded by ulaE [b4197].
- Cis-3-(3-carboxyethyl)-3,5-cyclohexadiene-1,2-diol + NAD+ → 3-(2,3-Dihydroxyphenyl)propanoate + H+ + NADH in the cytosol. 2,3-dihydroxyphenylpropionate dehydrogenase (EC 1.3.1.87), encoded by hcaB [b2541].
- 6,7-Dihydropteridine + 3 H+ + NADPH → NADP+ + 5,6,7,8-tetrahydropteridine in the cytosol. Dihydropteridine reductase (EC 1.5.1.34), encoded by nfsB [b0578]. Closed in the default model.
- 6,7-Dihydropteridine + 3 H+ + NADH → NAD+ + 5,6,7,8-tetrahydropteridine in the cytosol. Dihydropteridine reductase (NADH) (EC 1.5.1.34), encoded by nfsB [b0578]. Closed in the default model.
- D-tartrate → H2O + Oxaloacetate in the cytosol. D(-)-tartrate dehydratase (EC 4.2.1.81), encoded by fumB [b4122].
- H2O + Oxaloacetate + Propanoyl-CoA → 2-Methylcitrate + CoA + H+ in the cytosol. 2-methylcitrate synthase (EC 2.3.3.5), encoded by prpC [b0333].
- 2-Methylcitrate → Cis-2-Methylaconitate + H2O in the cytosol. 2-methylcitrate dehydratase (EC 4.2.1.79), encoded by prpD [b0334].
- Cis-2-Methylaconitate + H2O ⇌ Methylisocitrate in the cytosol. 2-methylisocitrate dehydratase (EC 4.2.1.99), encoded by acnB [b0118].
- 2,5-diketo-D-gluconate + H+ + NADPH → 2-Dehydro-L-gulonate + NADP+ in the cytosol. 2,5-diketo-D-gluconate reductase, encoded by dkgB [b0207] or dkgA [b3012].
- L-ascorbate-6-phosphate + H2O → 3-keto-L-gulonate-6-phosphate + H+ in the cytosol. L-ascorbate 6-phosphate lactonase (EC 3.1.1, 3.1.1.-), encoded by ulaG [b4192].
- Formyl-CoA(4-) + Oxalate ⇌ Formate + Oxalyl-CoA in the cytosol. Formyl-CoA Transferase (EC 2.8.3.16), encoded by frc [b2374].
- D-Fructose 1-phosphate + ATP C10H12N5O13P3 → ADP C10H12N5O10P2 + D-Fructose 1,6-bisphosphate + H+ in the cytosol. Fructose-1-phosphate kinase (EC 2.7.1.56), encoded by fruK [b2168].
- Psicoselysine ⇌ Fructoselysine in the cytosol. Fructoselysine 3-epimerase, encoded by frlC [b4474].
- ATP C10H12N5O13P3 + Fructoselysine → ADP C10H12N5O10P2 + Fructoselysine Phosphate + H+ in the cytosol. Fructoselysine Kinase, encoded by frlD [b3374].
- Glycerol 2-phosphate + H2O → Glycerol + Phosphate in the periplasm. Glycerol 2-phosphate phosphatase (periplasmic) (EC 3.1.3.19), encoded by aphA [b4055].
- L-Fucose ⇌ L-fuculose in the cytosol. L-fucose isomerase (EC 5.3.1.3), encoded by fucI [b2802].
- L-fuculose + ATP C10H12N5O13P3 → ADP C10H12N5O10P2 + L-Fuculose 1-phosphate + H+ in the cytosol. L-fuculokinase (EC 2.7.1.51), encoded by fucK [b2803].
- D-Galactonate → 2-Dehydro-3-deoxy-D-galactonate + H2O in the cytosol. Galactonate dehydratase (EC 4.2.1.140, 4.2.1.6), encoded by dgoD [b4478].
- 2-Dehydro-3-deoxy-D-galactonate + ATP C10H12N5O13P3 → 2-Dehydro-3-deoxy-D-galactonate 6-phosphate + ADP C10H12N5O10P2 + H+ in the cytosol. 2-dehydro-3-deoxygalactonokinase (EC 2.7.1.178, 2.7.1.58), encoded by dgoK [b3693].
- D-Glucarate → 5-Dehydro-4-deoxy-D-glucarate + H2O in the cytosol. Glucarate dehydratase (EC 4.2.1.40), encoded by gudD [b2787] or gudX [b2788].
- 5-Dehydro-4-deoxy-D-glucarate → 2-Hydroxy-3-oxopropanoate + Pyruvate in the cytosol. 5-dehydro-4-deoxyglucarate aldolase (EC 4.1.2.20), encoded by garL [b3126].
- Hydroxypyruvate ⇌ 2-Hydroxy-3-oxopropanoate in the cytosol. Hydroxypyruvate isomerase (EC 5.3.1.22), encoded by hyi [b0508].
- 2-Hydroxy-3-oxopropanoate + H+ + NADH ⇌ (R)-Glycerate + NAD+ in the cytosol. Tartronate semialdehyde reductase (EC 1.1.1, 1.1.1.60), encoded by glxR [b0509] or garR [b3125].
- H2O + Melibiose C12H22O11 → D-Galactose + D-Glucose in the cytosol. A-galactosidase (melibiose) (EC 3.2.1.22), encoded by melA [b4119].
- ATP C10H12N5O13P3 + D-Galactose ⇌ ADP C10H12N5O10P2 + Alpha-D-Galactose 1-phosphate + H+ in the cytosol. Galactokinase (EC 2.7.1.6), encoded by galK [b0757] or wcaK [b2045].
- Alpha-D-Galactose 1-phosphate + UDPglucose ⇌ D-Glucose 1-phosphate + UDPgalactose in the cytosol. UDPglucose--hexose-1-phosphate uridylyltransferase (EC 2.7.7.12), encoded by galT [b0758].
- UDPglucose ⇌ UDPgalactose in the cytosol. UDPglucose 4-epimerase (EC 5.1.3.2), encoded by galE [b0759].
- D-Glucose ⇌ D-Fructose in the cytosol. Xylose isomerase (EC 5.3.1.5), encoded by xylA [b3565].
- ATP C10H12N5O13P3 + D-Fructose → ADP C10H12N5O10P2 + D-Fructose 6-phosphate + H+ in the cytosol. Hexokinase (D-fructose:ATP) (EC 2.7.1.1, 2.7.1.4), encoded by mak [b0394].
- Glycerol + NAD+ → Dihydroxyacetone + H+ + NADH in the cytosol. Glycerol dehydrogenase (EC 1.1.1.6), encoded by gldA [b3945].
- ATP C10H12N5O13P3 + Glycerol → ADP C10H12N5O10P2 + Glycerol 3-phosphate + H+ in the cytosol. Glycerol kinase (EC 2.7.1.30), encoded by glpK [b3926].
- H2O + 2-Hydroxy-6-oxonona-2,4-diene-1,9-dioate → 2-Oxopent-4-enoate + H+ + Succinate in the cytosol. 2-hydroxy-6-ketonona-2,4-dienedioic acid hydrolase (EC 3.7.1.14), encoded by mhpC [b0349].
- 2-Oxopent-4-enoate + H2O → 4-Hydroxy-2-oxopentanoate in the cytosol. 2-oxopent-4-enoate hydratase (EC 4.2.1.80), encoded by mhpD [b0350].
- 4-Hydroxy-2-oxopentanoate → Acetaldehyde + Pyruvate in the cytosol. 4-hydroxy-2-oxopentanoate aldolase (EC 4.1.2, 4.1.2.n4, 4.1.3.39), encoded by mhpE [b0352].
- Acetaldehyde + H2O + NADP+ → Acetate + 2 H+ + NADPH in the cytosol. Aldehyde dehydrogenase (acetaldehyde, NADP) (EC 1.2.1.-, 1.2.1.4, 1.2.1.5), encoded by aldB [b3588].
- Propanoyl-CoA + Succinate → Propionate (n-C3:0) + Succinyl-CoA in the cytosol. Propanoyl-CoA: succinate CoA-transferase (EC 2.8.3.1), encoded by scpC [b2920].
- H2O + 2-hydroxy-6-ketononatrienedioate → Fumarate + 2-Oxopent-4-enoate + H+ in the cytosol. 2-hydroxy-6-ketononotrienedioate hydrolase (EC 3.7.1.14), encoded by mhpC [b0349].
- H+ + Hydroxypyruvate + NADH → (R)-Glycerate + NAD+ in the cytosol. Hydroxypyruvate reductase (NADH) (EC 1.1.1.26, 1.1.1.29, 1.1.1.81), encoded by ghrA [b1033] or ghrB [b3553].
- H+ + Hydroxypyruvate + NADPH → (R)-Glycerate + NADP+ in the cytosol. Hydroxypyruvate reductase (NADPH) (EC 1.1.1, 1.1.1.79, 1.1.1.81), encoded by ghrA [b1033] or ghrB [b3553].
- H2O + Lactose C12H22O11 → D-Galactose + D-Glucose in the periplasm. B-galactosidase (EC 3.2.1.108, 3.2.1.23), encoded by bglX [b2132].
- L-Lyxose → L-Xylulose in the cytosol. Lyxose isomerase (EC 5.3.1.-), encoded by rhaA [b3903].
- ATP C10H12N5O13P3 + L-Xylulose → ADP C10H12N5O10P2 + H+ + L-Xylulose 5-phosphate in the cytosol. L-xylulokinase (EC 2.7.1.53), encoded by araB [b0063] or lyxK [b3580].
- D-Malate + NAD+ → CO2 + NADH + Pyruvate in the cytosol. Malate decarboxylating oxidoreductase (decarboxylating) (EC 1.1.1.83), encoded by dmlA [b1800].
- D-Mannonate + NAD+ ⇌ D-Fructuronate + H+ + NADH in the cytosol. Mannonate oxidoreductase (EC 1.1.1.57), encoded by uxuB [b4323].
- H2O + 2(alpha-D-Mannosyl-6-phosphate)-D-glycerate → (R)-Glycerate + D-Mannose 6-phosphate in the cytosol. 2-O-alpha-mannosyl-6-phosphate-D-glycerate hydrolase (EC 3.2.1.170), encoded by mngB [b0732].
- D-Mannose 1-phosphate ⇌ D-Mannose 6-phosphate in the cytosol. Phosphomannomutase (EC 5.4.2.8), encoded by cpsG [b2048].
- Maltoheptaose + H2O → D-Glucose + Maltohexaose in the cytosol. Maltodextrin glucosidase (maltoheptaose) (EC 3.2.1.20), encoded by malZ [b0403].
- Maltohexaose + H2O → D-Glucose + Maltopentaose in the cytosol. Maltodextrin glucosidase (maltohexaose) (EC 3.2.1.20), encoded by malZ [b0403].
- Maltopentaose + H2O → D-Glucose + Maltotetraose in the cytosol. Maltodextrin glucosidase (maltopentaose) (EC 3.2.1.20, 3.2.1.74), encoded by malZ [b0403].
- H2O + Maltotetraose → D-Glucose + Maltotriose C18H32O16 in the cytosol. Maltodextrin glucosidase (maltotetraose), encoded by malZ [b0403].
- H2O + Maltotriose C18H32O16 → D-Glucose + Maltose C12H22O11 in the cytosol. Maltodextrin glucosidase (maltotriose) (EC 3.2.1.20), encoded by malZ [b0403].
- H+ + (S)-Methylmalonyl-CoA → CO2 + Propanoyl-CoA in the cytosol. Methylmalonyl-CoA decarboxylase (EC 4.1.1.41, 4.1.1.9), encoded by scpB [b2919].
- Phosphate + Propanoyl-CoA → CoA + Propanoyl phosphate in the cytosol. Phosphate acetyltransferase (EC 2.3.1.222, 2.3.1.8), encoded by pta [b2297].
- D-Mannonate → 2-Dehydro-3-deoxy-D-gluconate + H2O in the cytosol. D-mannonate hydrolyase (EC 4.2.1.8), encoded by uxuA [b4322].
- 2-Dehydro-3-deoxy-D-gluconate + ATP C10H12N5O13P3 → 2-Dehydro-3-deoxy-D-gluconate 6-phosphate + ADP C10H12N5O10P2 + H+ in the cytosol. 2-dehydro-3-deoxygluconokinase (EC 2.7.1.178, 2.7.1.45), encoded by kdgK [b3526].
- 2-oxepin-2(3H)-ylideneacetyl-CoA + 2 H2O + NADP+ → 3-oxo-5,6-dehydrosuberyl-CoA + 2 H+ + NADPH in the cytosol. Oxepin-CoA hydrolase/ 3-oxo-5,6-dehydrosuberyl-CoA semialdehyde dehydrogenase (NADP+), encoded by paaZ [b1387].
- 2-Oxobutanoate + CoA → Formate + Propanoyl-CoA in the cytosol. 2-Oxobutanoate formate lyase (EC 2.3.1, 2.3.1.54), encoded by (pflA [b0902] and pflB [b0903]) or (pflA [b0902] and tdcE [b3114]) or (pflA [b0902] and pflB [b0903] and grcA [b2579]).
- 2-Phosphoglycolate + H2O → Glycolate C2H3O3 + Phosphate in the cytosol. Phosphoglycolate phosphatase (EC 3.1.3.18), encoded by gph [b3385].
- Glycolate C2H3O3 + Ubiquinone-8 → Glyoxylate + Ubiquinol-8 in the cytosol. Glycolate oxidase, encoded by glcD [b2979] and glcF [b4467] and glcE [b4468].
- Glycolate C2H3O3 + Menaquinone 8 → Glyoxylate + Menaquinol 8 in the cytosol. Glycolate oxidase, encoded by glcD [b2979] and glcF [b4467] and glcE [b4468].
- 2-Demethylmenaquinone 8 + Glycolate C2H3O3 → 2-Demethylmenaquinol 8 + Glyoxylate in the cytosol. Glycolate oxidase, encoded by glcD [b2979] and glcF [b4467] and glcE [b4468].
- ATP C10H12N5O13P3 + D-Tagatose 6-phosphate → ADP C10H12N5O10P2 + H+ + D-Tagatose 1,6-biphosphate in the cytosol. Phosphofructokinase (EC 2.7.1.11, 2.7.1.144, 2.7.1.56), encoded by pfkA [b3916].
- 6 H2O + Myo-Inositol hexakisphosphate → Myo-Inositol + 6 Phosphate in the periplasm. Phytase (periplasm), encoded by appA [b0980].
- Alpha-D-Ribose 1-phosphate ⇌ Alpha-D-Ribose 5-phosphate in the cytosol. Phosphopentomutase (EC 5.4.2, 5.4.2.2, 5.4.2.7), encoded by yhfW [b3380] or deoB [b4383].
- 2-Deoxy-D-ribose 1-phosphate ⇌ 2-Deoxy-D-ribose 5-phosphate in the cytosol. Phosphopentomutase 2 (deoxyribose) (EC 5.4.2.7), encoded by deoB [b4383].
- 2-Deoxy-D-ribose 5-phosphate → Acetaldehyde + Glyceraldehyde 3-phosphate in the cytosol. Deoxyribose-phosphate aldolase (EC 4.1.2.4), encoded by deoC [b4381].
- ATP C10H12N5O13P3 + Alpha-D-Ribose 1-phosphate → ADP C10H12N5O10P2 + H+ + D-Ribose 1,5-bisphosphate in the cytosol. Ribose 1-phosphokinase, no gene assigned.
- ATP C10H12N5O13P3 + D-Ribose 1,5-bisphosphate → ADP C10H12N5O10P2 + 5-Phospho-alpha-D-ribose 1-diphosphate in the cytosol. Ribose-1,5-bisphosphokinase (EC 2.7.4.23), encoded by phnN [b4094].
- H2O + Alpha-D-Ribose 5-phosphate → Phosphate + D-Ribose in the periplasm. Ribose 5-phosphate phosphatase, encoded by aphA [b4055].
- D-Altronate + NAD+ ⇌ H+ + NADH + D-Tagaturonate in the cytosol. Tagaturonate reductase (EC 1.1.1.58), encoded by uxaB [b1521].
- L-tartrate → H2O + Oxaloacetate in the cytosol. L(+)-tartrate dehydratase (EC 4.2.1.32), encoded by ttdA [b3061] and ttdB [b3062].
- 2-Oxoglutarate + O2 + Taurine C2H7NO3S → Aminoacetaldehyde + CO2 + H+ + Sulfite + Succinate in the cytosol. Taurine dioxygenase (EC 1.14.11.17), encoded by tauD [b0368].
- H2O + UDP-N-acetyl-D-galactosamine → N-Acetyl-D-galactosamine 1-phosphate + 2 H+ + UMP C9H11N2O9P in the periplasm. UDP-N-acetyl-D-galactosamine pyrophosphohydrolase (periplasm) (EC 3.6.1.45), encoded by ushA [b0480].
- H2O + Uridine → Uracil + D-Ribose in the cytosol. Uridine hydrolase (EC 3.2.2.3), encoded by rihC [b0030] or rihA [b0651] or rihB [b2162].
- H2O + UDP-N-acetyl-D-glucosamine → N-Acetyl-D-glucosamine 1-phosphate + 2 H+ + UMP C9H11N2O9P in the periplasm. UDP-N-acetyl-D-glucosamine pyrophosphohydrolase (periplasm) (EC 3.6.1.45), encoded by ushA [b0480].
- H2O + UDPgalactose → Alpha-D-Galactose 1-phosphate + 2 H+ + UMP C9H11N2O9P in the periplasm. UDPgalactose pyrophosphohydrolase (EC 3.6.1.45), encoded by ushA [b0480].
- Alpha-D-Galactose 1-phosphate + H2O → D-Galactose + Phosphate in the periplasm. D-galactose 1-phosphatase (EC 3.1.3.94), encoded by agp [b1002].
- D-Xylose ⇌ D-Xylulose in the cytosol. Xylose isomerase (EC 5.3.1.5), encoded by xylA [b3565].
- ATP C10H12N5O13P3 + D-Xylulose → ADP C10H12N5O10P2 + H+ + D-Xylulose 5-phosphate in the cytosol. Xylulokinase (EC 2.7.1.17), encoded by araB [b0063] or xylB [b3564].
- H2O + UDPglucose → 2 H+ + D-Glucose 1-phosphate + UMP C9H11N2O9P in the periplasm. UDPglucose pyrophosphohydrolase (EC 3.6.1.45, 3.6.1.8, 3.6.1.9), encoded by ushA [b0480].
- L-Rhamnose ⇌ L-Rhamnulose in the cytosol. L-rhamnose isomerase (EC 5.3.1.14), encoded by rhaA [b3903].
- H2O + UDP-D-glucuronate → D-Glucuronate 1-phosphate + 2 H+ + UMP C9H11N2O9P in the periplasm. UDP-D-glucuronate pyrophosphohydrolase (periplasm), encoded by ushA [b0480].

Subsystem: Alternate Carbon Metabolism